Apolipoprotein A-IV precursor (gene APOA4, UniProt P06727, HMDBP02093, locus 11q23); also called Apo-AIV, ApoA-IV (part 12 of 36)

Organism: Homo sapiens

Associated metabolites:
TG(22:0/22:5(7Z,10Z,13Z,16Z,19Z)/18:4(6Z,9Z,12Z,15Z)) (PMID 22207575); TG(22:0/22:5(7Z,10Z,13Z,16Z,19Z)/20:4(8Z,11Z,14Z,17Z)) (PMID 22207575); TG(22:0/22:5(7Z,10Z,13Z,16Z,19Z)/20:5(5Z,8Z,11Z,14Z,17Z)) (PMID 22207575); TG(22:0/22:5(7Z,10Z,13Z,16Z,19Z)/22:5(7Z,10Z,13Z,16Z,19Z)) (PMID 22207575); TG(22:0/22:5(7Z,10Z,13Z,16Z,19Z)/22:6(4Z,7Z,10Z,13Z,16Z,19Z)) (PMID 22207575); TG(22:0/22:5(7Z,10Z,13Z,16Z,19Z)/O-18:0) (PMID 22207575); TG(22:0/22:6(4Z,7Z,10Z,13Z,16Z,19Z)/22:0) (PMID 22207575); TG(22:0/22:6(4Z,7Z,10Z,13Z,16Z,19Z)/24:0) (PMID 22207575); TG(22:0/22:6(4Z,7Z,10Z,13Z,16Z,19Z)/14:1(9Z)) (PMID 22207575); TG(22:0/22:6(4Z,7Z,10Z,13Z,16Z,19Z)/16:1(9Z)) (PMID 22207575); TG(22:0/22:6(4Z,7Z,10Z,13Z,16Z,19Z)/18:1(11Z)) (PMID 22207575); TG(22:0/22:6(4Z,7Z,10Z,13Z,16Z,19Z)/18:1(9Z)) (PMID 22207575); TG(22:0/22:6(4Z,7Z,10Z,13Z,16Z,19Z)/20:1(11Z)) (PMID 22207575); TG(22:0/22:6(4Z,7Z,10Z,13Z,16Z,19Z)/20:3(5Z,8Z,11Z)) (PMID 22207575); TG(22:0/22:6(4Z,7Z,10Z,13Z,16Z,19Z)/22:1(13Z)) (PMID 22207575); TG(22:0/22:6(4Z,7Z,10Z,13Z,16Z,19Z)/24:1(15Z)) (PMID 22207575); TG(22:0/22:6(4Z,7Z,10Z,13Z,16Z,19Z)/18:2(9Z,12Z)) (PMID 22207575); TG(22:0/22:6(4Z,7Z,10Z,13Z,16Z,19Z)/18:3(6Z,9Z,12Z)) (PMID 22207575); TG(22:0/22:6(4Z,7Z,10Z,13Z,16Z,19Z)/20:2n6) (PMID 22207575); TG(22:0/22:6(4Z,7Z,10Z,13Z,16Z,19Z)/20:3n6) (PMID 22207575); TG(22:0/22:6(4Z,7Z,10Z,13Z,16Z,19Z)/20:4(5Z,8Z,11Z,14Z)) (PMID 22207575); TG(22:0/22:6(4Z,7Z,10Z,13Z,16Z,19Z)/22:2(13Z,16Z)) (PMID 22207575); TG(22:0/22:6(4Z,7Z,10Z,13Z,16Z,19Z)/22:4(7Z,10Z,13Z,16Z)) (PMID 22207575); TG(22:0/22:6(4Z,7Z,10Z,13Z,16Z,19Z)/22:5(4Z,7Z,10Z,13Z,16Z)) (PMID 22207575); TG(22:0/22:6(4Z,7Z,10Z,13Z,16Z,19Z)/18:3(9Z,12Z,15Z)) (PMID 22207575); TG(22:0/22:6(4Z,7Z,10Z,13Z,16Z,19Z)/18:4(6Z,9Z,12Z,15Z)) (PMID 22207575); TG(22:0/22:6(4Z,7Z,10Z,13Z,16Z,19Z)/20:4(8Z,11Z,14Z,17Z)) (PMID 22207575); TG(22:0/22:6(4Z,7Z,10Z,13Z,16Z,19Z)/20:5(5Z,8Z,11Z,14Z,17Z)) (PMID 22207575); TG(22:0/22:6(4Z,7Z,10Z,13Z,16Z,19Z)/22:5(7Z,10Z,13Z,16Z,19Z)) (PMID 22207575); TG(22:0/22:6(4Z,7Z,10Z,13Z,16Z,19Z)/22:6(4Z,7Z,10Z,13Z,16Z,19Z)) (PMID 22207575); TG(22:0/22:6(4Z,7Z,10Z,13Z,16Z,19Z)/O-18:0) (PMID 22207575); TG(22:0/O-18:0/22:0) (PMID 22207575); TG(22:0/O-18:0/24:0) (PMID 22207575); TG(22:0/O-18:0/14:1(9Z)) (PMID 22207575); TG(22:0/O-18:0/16:1(9Z)) (PMID 22207575); TG(22:0/O-18:0/18:1(11Z)) (PMID 22207575); TG(22:0/O-18:0/18:1(9Z)) (PMID 22207575); TG(22:0/O-18:0/20:1(11Z)) (PMID 22207575); TG(22:0/O-18:0/20:3(5Z,8Z,11Z)) (PMID 22207575); TG(22:0/O-18:0/22:1(13Z)) (PMID 22207575); TG(22:0/O-18:0/24:1(15Z)) (PMID 22207575); TG(22:0/O-18:0/18:2(9Z,12Z)) (PMID 22207575); TG(22:0/O-18:0/18:3(6Z,9Z,12Z)) (PMID 22207575); TG(22:0/O-18:0/20:2n6) (PMID 22207575); TG(22:0/O-18:0/20:3n6) (PMID 22207575); TG(22:0/O-18:0/20:4(5Z,8Z,11Z,14Z)) (PMID 22207575); TG(22:0/O-18:0/22:2(13Z,16Z)) (PMID 22207575); TG(22:0/O-18:0/22:4(7Z,10Z,13Z,16Z)) (PMID 22207575); TG(22:0/O-18:0/22:5(4Z,7Z,10Z,13Z,16Z)) (PMID 22207575); TG(22:0/O-18:0/18:3(9Z,12Z,15Z)) (PMID 22207575); TG(22:0/O-18:0/18:4(6Z,9Z,12Z,15Z)) (PMID 22207575); TG(22:0/O-18:0/20:4(8Z,11Z,14Z,17Z)) (PMID 22207575); TG(22:0/O-18:0/20:5(5Z,8Z,11Z,14Z,17Z)) (PMID 22207575); TG(22:0/O-18:0/22:5(7Z,10Z,13Z,16Z,19Z)) (PMID 22207575); TG(22:0/O-18:0/22:6(4Z,7Z,10Z,13Z,16Z,19Z)) (PMID 22207575); TG(24:0/14:0/24:0) (PMID 22207575); TG(24:0/14:0/14:1(9Z)) (PMID 22207575); TG(24:0/14:0/16:1(9Z)) (PMID 22207575); TG(24:0/14:0/18:1(11Z)) (PMID 22207575); TG(24:0/14:0/18:1(9Z)) (PMID 22207575); TG(24:0/14:0/20:1(11Z)) (PMID 22207575); TG(24:0/14:0/20:3(5Z,8Z,11Z)) (PMID 22207575); TG(24:0/14:0/22:1(13Z)) (PMID 22207575); TG(24:0/14:0/24:1(15Z)) (PMID 22207575); TG(24:0/14:0/18:2(9Z,12Z)) (PMID 22207575); TG(24:0/14:0/18:3(6Z,9Z,12Z)) (PMID 22207575); TG(24:0/14:0/20:2n6) (PMID 22207575); TG(24:0/14:0/20:3n6) (PMID 22207575); TG(24:0/14:0/20:4(5Z,8Z,11Z,14Z)) (PMID 22207575); TG(24:0/14:0/22:2(13Z,16Z)) (PMID 22207575); TG(24:0/14:0/22:4(7Z,10Z,13Z,16Z)) (PMID 22207575); TG(24:0/14:0/22:5(4Z,7Z,10Z,13Z,16Z)) (PMID 22207575); TG(24:0/14:0/18:3(9Z,12Z,15Z)) (PMID 22207575); TG(24:0/14:0/18:4(6Z,9Z,12Z,15Z)) (PMID 22207575); TG(24:0/14:0/20:4(8Z,11Z,14Z,17Z)) (PMID 22207575); TG(24:0/14:0/20:5(5Z,8Z,11Z,14Z,17Z)) (PMID 22207575); TG(24:0/14:0/22:5(7Z,10Z,13Z,16Z,19Z)) (PMID 22207575); TG(24:0/14:0/22:6(4Z,7Z,10Z,13Z,16Z,19Z)) (PMID 22207575); TG(24:0/14:0/O-18:0) (PMID 22207575); TG(24:0/15:0/24:0) (PMID 22207575); TG(24:0/15:0/14:1(9Z)) (PMID 22207575); TG(24:0/15:0/16:1(9Z)) (PMID 22207575); TG(24:0/15:0/18:1(11Z)) (PMID 22207575); TG(24:0/15:0/18:1(9Z)) (PMID 22207575); TG(24:0/15:0/20:1(11Z)) (PMID 22207575); TG(24:0/15:0/20:3(5Z,8Z,11Z)) (PMID 22207575); TG(24:0/15:0/22:1(13Z)) (PMID 22207575); TG(24:0/15:0/24:1(15Z)) (PMID 22207575); TG(24:0/15:0/18:2(9Z,12Z)) (PMID 22207575); TG(24:0/15:0/18:3(6Z,9Z,12Z)) (PMID 22207575); TG(24:0/15:0/20:2n6) (PMID 22207575); TG(24:0/15:0/20:3n6) (PMID 22207575); TG(24:0/15:0/20:4(5Z,8Z,11Z,14Z)) (PMID 22207575); TG(24:0/15:0/22:2(13Z,16Z)) (PMID 22207575); TG(24:0/15:0/22:4(7Z,10Z,13Z,16Z)) (PMID 22207575); TG(24:0/15:0/22:5(4Z,7Z,10Z,13Z,16Z)) (PMID 22207575); TG(24:0/15:0/18:3(9Z,12Z,15Z)) (PMID 22207575); TG(24:0/15:0/18:4(6Z,9Z,12Z,15Z)) (PMID 22207575); TG(24:0/15:0/20:4(8Z,11Z,14Z,17Z)) (PMID 22207575); TG(24:0/15:0/20:5(5Z,8Z,11Z,14Z,17Z)) (PMID 22207575); TG(24:0/15:0/22:5(7Z,10Z,13Z,16Z,19Z)) (PMID 22207575); TG(24:0/15:0/22:6(4Z,7Z,10Z,13Z,16Z,19Z)) (PMID 22207575); TG(24:0/15:0/O-18:0) (PMID 22207575); TG(24:0/16:0/24:0) (PMID 22207575); TG(24:0/16:0/14:1(9Z)) (PMID 22207575); TG(24:0/16:0/16:1(9Z)) (PMID 22207575); TG(24:0/16:0/18:1(11Z)) (PMID 22207575); TG(24:0/16:0/18:1(9Z)) (PMID 22207575); TG(24:0/16:0/20:1(11Z)) (PMID 22207575); TG(24:0/16:0/20:3(5Z,8Z,11Z)) (PMID 22207575); TG(24:0/16:0/22:1(13Z)) (PMID 22207575); TG(24:0/16:0/24:1(15Z)) (PMID 22207575); TG(24:0/16:0/18:2(9Z,12Z)) (PMID 22207575); TG(24:0/16:0/18:3(6Z,9Z,12Z)) (PMID 22207575); TG(24:0/16:0/20:2n6) (PMID 22207575); TG(24:0/16:0/20:3n6) (PMID 22207575); TG(24:0/16:0/20:4(5Z,8Z,11Z,14Z)) (PMID 22207575); TG(24:0/16:0/22:2(13Z,16Z)) (PMID 22207575); TG(24:0/16:0/22:4(7Z,10Z,13Z,16Z)) (PMID 22207575); TG(24:0/16:0/22:5(4Z,7Z,10Z,13Z,16Z)) (PMID 22207575); TG(24:0/16:0/18:3(9Z,12Z,15Z)) (PMID 22207575); TG(24:0/16:0/18:4(6Z,9Z,12Z,15Z)) (PMID 22207575); TG(24:0/16:0/20:4(8Z,11Z,14Z,17Z)) (PMID 22207575); TG(24:0/16:0/20:5(5Z,8Z,11Z,14Z,17Z)) (PMID 22207575); TG(24:0/16:0/22:5(7Z,10Z,13Z,16Z,19Z)) (PMID 22207575); TG(24:0/16:0/22:6(4Z,7Z,10Z,13Z,16Z,19Z)) (PMID 22207575); TG(24:0/16:0/O-18:0) (PMID 22207575); TG(24:0/18:0/24:0) (PMID 22207575); TG(24:0/18:0/14:1(9Z)) (PMID 22207575); TG(24:0/18:0/16:1(9Z)) (PMID 22207575); TG(24:0/18:0/18:1(11Z)) (PMID 22207575); TG(24:0/18:0/18:1(9Z)) (PMID 22207575); TG(24:0/18:0/20:1(11Z)) (PMID 22207575); TG(24:0/18:0/20:3(5Z,8Z,11Z)) (PMID 22207575); TG(24:0/18:0/22:1(13Z)) (PMID 22207575); TG(24:0/18:0/24:1(15Z)) (PMID 22207575); TG(24:0/18:0/18:2(9Z,12Z)) (PMID 22207575); TG(24:0/18:0/18:3(6Z,9Z,12Z)) (PMID 22207575); TG(24:0/18:0/20:2n6) (PMID 22207575); TG(24:0/18:0/20:3n6) (PMID 22207575); TG(24:0/18:0/20:4(5Z,8Z,11Z,14Z)) (PMID 22207575); TG(24:0/18:0/22:2(13Z,16Z)) (PMID 22207575); TG(24:0/18:0/22:4(7Z,10Z,13Z,16Z)) (PMID 22207575); TG(24:0/18:0/22:5(4Z,7Z,10Z,13Z,16Z)) (PMID 22207575); TG(24:0/18:0/18:3(9Z,12Z,15Z)) (PMID 22207575); TG(24:0/18:0/18:4(6Z,9Z,12Z,15Z)) (PMID 22207575); TG(24:0/18:0/20:4(8Z,11Z,14Z,17Z)) (PMID 22207575); TG(24:0/18:0/20:5(5Z,8Z,11Z,14Z,17Z)) (PMID 22207575); TG(24:0/18:0/22:5(7Z,10Z,13Z,16Z,19Z)) (PMID 22207575); TG(24:0/18:0/22:6(4Z,7Z,10Z,13Z,16Z,19Z)) (PMID 22207575); TG(24:0/18:0/O-18:0) (PMID 22207575); TG(24:0/20:0/24:0) (PMID 22207575); TG(24:0/20:0/14:1(9Z)) (PMID 22207575); TG(24:0/20:0/16:1(9Z)) (PMID 22207575); TG(24:0/20:0/18:1(11Z)) (PMID 22207575); TG(24:0/20:0/18:1(9Z)) (PMID 22207575); TG(24:0/20:0/20:1(11Z)) (PMID 22207575); TG(24:0/20:0/20:3(5Z,8Z,11Z)) (PMID 22207575); TG(24:0/20:0/22:1(13Z)) (PMID 22207575); TG(24:0/20:0/24:1(15Z)) (PMID 22207575); TG(24:0/20:0/18:2(9Z,12Z)) (PMID 22207575); TG(24:0/20:0/18:3(6Z,9Z,12Z)) (PMID 22207575); TG(24:0/20:0/20:2n6) (PMID 22207575); TG(24:0/20:0/20:3n6) (PMID 22207575); TG(24:0/20:0/20:4(5Z,8Z,11Z,14Z)) (PMID 22207575); TG(24:0/20:0/22:2(13Z,16Z)) (PMID 22207575); TG(24:0/20:0/22:4(7Z,10Z,13Z,16Z)) (PMID 22207575); TG(24:0/20:0/22:5(4Z,7Z,10Z,13Z,16Z)) (PMID 22207575); TG(24:0/20:0/18:3(9Z,12Z,15Z)) (PMID 22207575); TG(24:0/20:0/18:4(6Z,9Z,12Z,15Z)) (PMID 22207575); TG(24:0/20:0/20:4(8Z,11Z,14Z,17Z)) (PMID 22207575); TG(24:0/20:0/20:5(5Z,8Z,11Z,14Z,17Z)) (PMID 22207575); TG(24:0/20:0/22:5(7Z,10Z,13Z,16Z,19Z)) (PMID 22207575); TG(24:0/20:0/22:6(4Z,7Z,10Z,13Z,16Z,19Z)) (PMID 22207575); TG(24:0/20:0/O-18:0) (PMID 22207575); TG(24:0/22:0/24:0) (PMID 22207575); TG(24:0/22:0/14:1(9Z)) (PMID 22207575); TG(24:0/22:0/16:1(9Z)) (PMID 22207575); TG(24:0/22:0/18:1(11Z)) (PMID 22207575); TG(24:0/22:0/18:1(9Z)) (PMID 22207575); TG(24:0/22:0/20:1(11Z)) (PMID 22207575); TG(24:0/22:0/20:3(5Z,8Z,11Z)) (PMID 22207575); TG(24:0/22:0/22:1(13Z)) (PMID 22207575); TG(24:0/22:0/24:1(15Z)) (PMID 22207575); TG(24:0/22:0/18:2(9Z,12Z)) (PMID 22207575); TG(24:0/22:0/18:3(6Z,9Z,12Z)) (PMID 22207575); TG(24:0/22:0/20:2n6) (PMID 22207575); TG(24:0/22:0/20:3n6) (PMID 22207575); TG(24:0/22:0/20:4(5Z,8Z,11Z,14Z)) (PMID 22207575); TG(24:0/22:0/22:2(13Z,16Z)) (PMID 22207575); TG(24:0/22:0/22:4(7Z,10Z,13Z,16Z)) (PMID 22207575); TG(24:0/22:0/22:5(4Z,7Z,10Z,13Z,16Z)) (PMID 22207575); TG(24:0/22:0/18:3(9Z,12Z,15Z)) (PMID 22207575); TG(24:0/22:0/18:4(6Z,9Z,12Z,15Z)) (PMID 22207575); TG(24:0/22:0/20:4(8Z,11Z,14Z,17Z)) (PMID 22207575); TG(24:0/22:0/20:5(5Z,8Z,11Z,14Z,17Z)) (PMID 22207575); TG(24:0/22:0/22:5(7Z,10Z,13Z,16Z,19Z)) (PMID 22207575); TG(24:0/22:0/22:6(4Z,7Z,10Z,13Z,16Z,19Z)) (PMID 22207575); TG(24:0/22:0/O-18:0) (PMID 22207575); TG(24:0/24:0/24:0) (PMID 22207575); TG(24:0/24:0/14:1(9Z)) (PMID 22207575); TG(24:0/24:0/16:1(9Z)) (PMID 22207575); TG(24:0/24:0/18:1(11Z)) (PMID 22207575); TG(24:0/24:0/18:1(9Z)) (PMID 22207575); TG(24:0/24:0/20:1(11Z)) (PMID 22207575); TG(24:0/24:0/20:3(5Z,8Z,11Z)) (PMID 22207575); TG(24:0/24:0/22:1(13Z)) (PMID 22207575); TG(24:0/24:0/24:1(15Z)) (PMID 22207575); TG(24:0/24:0/18:2(9Z,12Z)) (PMID 22207575); TG(24:0/24:0/18:3(6Z,9Z,12Z)) (PMID 22207575); TG(24:0/24:0/20:2n6) (PMID 22207575); TG(24:0/24:0/20:3n6) (PMID 22207575); TG(24:0/24:0/20:4(5Z,8Z,11Z,14Z)) (PMID 22207575); TG(24:0/24:0/22:2(13Z,16Z)) (PMID 22207575); TG(24:0/24:0/22:4(7Z,10Z,13Z,16Z)) (PMID 22207575); TG(24:0/24:0/22:5(4Z,7Z,10Z,13Z,16Z)) (PMID 22207575); TG(24:0/24:0/18:3(9Z,12Z,15Z)) (PMID 22207575); TG(24:0/24:0/18:4(6Z,9Z,12Z,15Z)) (PMID 22207575); TG(24:0/24:0/20:4(8Z,11Z,14Z,17Z)) (PMID 22207575); TG(24:0/24:0/20:5(5Z,8Z,11Z,14Z,17Z)) (PMID 22207575); TG(24:0/24:0/22:5(7Z,10Z,13Z,16Z,19Z)) (PMID 22207575); TG(24:0/24:0/22:6(4Z,7Z,10Z,13Z,16Z,19Z)) (PMID 22207575); TG(24:0/24:0/O-18:0) (PMID 22207575); TG(24:0/14:1(9Z)/24:0) (PMID 22207575); TG(24:0/14:1(9Z)/14:1(9Z)) (PMID 22207575); TG(24:0/14:1(9Z)/16:1(9Z)) (PMID 22207575); TG(24:0/14:1(9Z)/18:1(11Z)) (PMID 22207575); TG(24:0/14:1(9Z)/18:1(9Z)) (PMID 22207575); TG(24:0/14:1(9Z)/20:1(11Z)) (PMID 22207575); TG(24:0/14:1(9Z)/20:3(5Z,8Z,11Z)) (PMID 22207575); TG(24:0/14:1(9Z)/22:1(13Z)) (PMID 22207575); TG(24:0/14:1(9Z)/24:1(15Z)) (PMID 22207575); TG(24:0/14:1(9Z)/18:2(9Z,12Z)) (PMID 22207575); TG(24:0/14:1(9Z)/18:3(6Z,9Z,12Z)) (PMID 22207575); TG(24:0/14:1(9Z)/20:2n6) (PMID 22207575); TG(24:0/14:1(9Z)/20:3n6) (PMID 22207575); TG(24:0/14:1(9Z)/20:4(5Z,8Z,11Z,14Z)) (PMID 22207575); TG(24:0/14:1(9Z)/22:2(13Z,16Z)) (PMID 22207575); TG(24:0/14:1(9Z)/22:4(7Z,10Z,13Z,16Z)) (PMID 22207575); TG(24:0/14:1(9Z)/22:5(4Z,7Z,10Z,13Z,16Z)) (PMID 22207575); TG(24:0/14:1(9Z)/18:3(9Z,12Z,15Z)) (PMID 22207575); TG(24:0/14:1(9Z)/18:4(6Z,9Z,12Z,15Z)) (PMID 22207575); TG(24:0/14:1(9Z)/20:4(8Z,11Z,14Z,17Z)) (PMID 22207575); TG(24:0/14:1(9Z)/20:5(5Z,8Z,11Z,14Z,17Z)) (PMID 22207575); TG(24:0/14:1(9Z)/22:5(7Z,10Z,13Z,16Z,19Z)) (PMID 22207575); TG(24:0/14:1(9Z)/22:6(4Z,7Z,10Z,13Z,16Z,19Z)) (PMID 22207575); TG(24:0/14:1(9Z)/O-18:0) (PMID 22207575); TG(24:0/16:1(9Z)/24:0) (PMID 22207575); TG(24:0/16:1(9Z)/14:1(9Z)) (PMID 22207575); TG(24:0/16:1(9Z)/16:1(9Z)) (PMID 22207575); TG(24:0/16:1(9Z)/18:1(11Z)) (PMID 22207575); TG(24:0/16:1(9Z)/18:1(9Z)) (PMID 22207575); TG(24:0/16:1(9Z)/20:1(11Z)) (PMID 22207575); TG(24:0/16:1(9Z)/20:3(5Z,8Z,11Z)) (PMID 22207575); TG(24:0/16:1(9Z)/22:1(13Z)) (PMID 22207575); TG(24:0/16:1(9Z)/24:1(15Z)) (PMID 22207575); TG(24:0/16:1(9Z)/18:2(9Z,12Z)) (PMID 22207575); TG(24:0/16:1(9Z)/18:3(6Z,9Z,12Z)) (PMID 22207575); TG(24:0/16:1(9Z)/20:2n6) (PMID 22207575); TG(24:0/16:1(9Z)/20:3n6) (PMID 22207575); TG(24:0/16:1(9Z)/20:4(5Z,8Z,11Z,14Z)) (PMID 22207575); TG(24:0/16:1(9Z)/22:2(13Z,16Z)) (PMID 22207575); TG(24:0/16:1(9Z)/22:4(7Z,10Z,13Z,16Z)) (PMID 22207575); TG(24:0/16:1(9Z)/22:5(4Z,7Z,10Z,13Z,16Z)) (PMID 22207575); TG(24:0/16:1(9Z)/18:3(9Z,12Z,15Z)) (PMID 22207575); TG(24:0/16:1(9Z)/18:4(6Z,9Z,12Z,15Z)) (PMID 22207575); TG(24:0/16:1(9Z)/20:4(8Z,11Z,14Z,17Z)) (PMID 22207575); TG(24:0/16:1(9Z)/20:5(5Z,8Z,11Z,14Z,17Z)) (PMID 22207575); TG(24:0/16:1(9Z)/22:5(7Z,10Z,13Z,16Z,19Z)) (PMID 22207575); TG(24:0/16:1(9Z)/22:6(4Z,7Z,10Z,13Z,16Z,19Z)) (PMID 22207575); TG(24:0/16:1(9Z)/O-18:0) (PMID 22207575); TG(24:0/18:1(11Z)/24:0) (PMID 22207575); TG(24:0/18:1(11Z)/14:1(9Z)) (PMID 22207575); TG(24:0/18:1(11Z)/16:1(9Z)) (PMID 22207575); TG(24:0/18:1(11Z)/18:1(11Z)) (PMID 22207575); TG(24:0/18:1(11Z)/18:1(9Z)) (PMID 22207575); TG(24:0/18:1(11Z)/20:1(11Z)) (PMID 22207575); TG(24:0/18:1(11Z)/20:3(5Z,8Z,11Z)) (PMID 22207575); TG(24:0/18:1(11Z)/22:1(13Z)) (PMID 22207575); TG(24:0/18:1(11Z)/24:1(15Z)) (PMID 22207575); TG(24:0/18:1(11Z)/18:2(9Z,12Z)) (PMID 22207575); TG(24:0/18:1(11Z)/18:3(6Z,9Z,12Z)) (PMID 22207575); TG(24:0/18:1(11Z)/20:2n6) (PMID 22207575); TG(24:0/18:1(11Z)/20:3n6) (PMID 22207575); TG(24:0/18:1(11Z)/20:4(5Z,8Z,11Z,14Z)) (PMID 22207575); TG(24:0/18:1(11Z)/22:2(13Z,16Z)) (PMID 22207575); TG(24:0/18:1(11Z)/22:4(7Z,10Z,13Z,16Z)) (PMID 22207575); TG(24:0/18:1(11Z)/22:5(4Z,7Z,10Z,13Z,16Z)) (PMID 22207575); TG(24:0/18:1(11Z)/18:3(9Z,12Z,15Z)) (PMID 22207575); TG(24:0/18:1(11Z)/18:4(6Z,9Z,12Z,15Z)) (PMID 22207575); TG(24:0/18:1(11Z)/20:4(8Z,11Z,14Z,17Z)) (PMID 22207575); TG(24:0/18:1(11Z)/20:5(5Z,8Z,11Z,14Z,17Z)) (PMID 22207575); TG(24:0/18:1(11Z)/22:5(7Z,10Z,13Z,16Z,19Z)) (PMID 22207575); TG(24:0/18:1(11Z)/22:6(4Z,7Z,10Z,13Z,16Z,19Z)) (PMID 22207575); TG(24:0/18:1(11Z)/O-18:0) (PMID 22207575); TG(24:0/18:1(9Z)/24:0) (PMID 22207575); TG(24:0/18:1(9Z)/14:1(9Z)) (PMID 22207575); TG(24:0/18:1(9Z)/16:1(9Z)) (PMID 22207575); TG(24:0/18:1(9Z)/18:1(11Z)) (PMID 22207575); TG(24:0/18:1(9Z)/18:1(9Z)) (PMID 22207575); TG(24:0/18:1(9Z)/20:1(11Z)) (PMID 22207575); TG(24:0/18:1(9Z)/20:3(5Z,8Z,11Z)) (PMID 22207575); TG(24:0/18:1(9Z)/22:1(13Z)) (PMID 22207575); TG(24:0/18:1(9Z)/24:1(15Z)) (PMID 22207575); TG(24:0/18:1(9Z)/18:2(9Z,12Z)) (PMID 22207575); TG(24:0/18:1(9Z)/18:3(6Z,9Z,12Z)) (PMID 22207575); TG(24:0/18:1(9Z)/20:2n6) (PMID 22207575); TG(24:0/18:1(9Z)/20:3n6) (PMID 22207575); TG(24:0/18:1(9Z)/20:4(5Z,8Z,11Z,14Z)) (PMID 22207575); TG(24:0/18:1(9Z)/22:2(13Z,16Z)) (PMID 22207575); TG(24:0/18:1(9Z)/22:4(7Z,10Z,13Z,16Z)) (PMID 22207575); TG(24:0/18:1(9Z)/22:5(4Z,7Z,10Z,13Z,16Z)) (PMID 22207575); TG(24:0/18:1(9Z)/18:3(9Z,12Z,15Z)) (PMID 22207575); TG(24:0/18:1(9Z)/18:4(6Z,9Z,12Z,15Z)) (PMID 22207575); TG(24:0/18:1(9Z)/20:4(8Z,11Z,14Z,17Z)) (PMID 22207575); TG(24:0/18:1(9Z)/20:5(5Z,8Z,11Z,14Z,17Z)) (PMID 22207575); TG(24:0/18:1(9Z)/22:5(7Z,10Z,13Z,16Z,19Z)) (PMID 22207575); TG(24:0/18:1(9Z)/22:6(4Z,7Z,10Z,13Z,16Z,19Z)) (PMID 22207575); TG(24:0/18:1(9Z)/O-18:0) (PMID 22207575); TG(24:0/20:1(11Z)/24:0) (PMID 22207575); TG(24:0/20:1(11Z)/14:1(9Z)) (PMID 22207575); TG(24:0/20:1(11Z)/16:1(9Z)) (PMID 22207575); TG(24:0/20:1(11Z)/18:1(11Z)) (PMID 22207575); TG(24:0/20:1(11Z)/18:1(9Z)) (PMID 22207575); TG(24:0/20:1(11Z)/20:1(11Z)) (PMID 22207575); TG(24:0/20:1(11Z)/20:3(5Z,8Z,11Z)) (PMID 22207575); TG(24:0/20:1(11Z)/22:1(13Z)) (PMID 22207575); TG(24:0/20:1(11Z)/24:1(15Z)) (PMID 22207575); TG(24:0/20:1(11Z)/18:2(9Z,12Z)) (PMID 22207575); TG(24:0/20:1(11Z)/18:3(6Z,9Z,12Z)) (PMID 22207575); TG(24:0/20:1(11Z)/20:2n6) (PMID 22207575); TG(24:0/20:1(11Z)/20:3n6) (PMID 22207575); TG(24:0/20:1(11Z)/20:4(5Z,8Z,11Z,14Z)) (PMID 22207575); TG(24:0/20:1(11Z)/22:2(13Z,16Z)) (PMID 22207575); TG(24:0/20:1(11Z)/22:4(7Z,10Z,13Z,16Z)) (PMID 22207575); TG(24:0/20:1(11Z)/22:5(4Z,7Z,10Z,13Z,16Z)) (PMID 22207575); TG(24:0/20:1(11Z)/18:3(9Z,12Z,15Z)) (PMID 22207575); TG(24:0/20:1(11Z)/18:4(6Z,9Z,12Z,15Z)) (PMID 22207575); TG(24:0/20:1(11Z)/20:4(8Z,11Z,14Z,17Z)) (PMID 22207575); TG(24:0/20:1(11Z)/20:5(5Z,8Z,11Z,14Z,17Z)) (PMID 22207575); TG(24:0/20:1(11Z)/22:5(7Z,10Z,13Z,16Z,19Z)) (PMID 22207575); TG(24:0/20:1(11Z)/22:6(4Z,7Z,10Z,13Z,16Z,19Z)) (PMID 22207575); TG(24:0/20:1(11Z)/O-18:0) (PMID 22207575); TG(24:0/20:3(5Z,8Z,11Z)/24:0) (PMID 22207575); TG(24:0/20:3(5Z,8Z,11Z)/14:1(9Z)) (PMID 22207575); TG(24:0/20:3(5Z,8Z,11Z)/16:1(9Z)) (PMID 22207575); TG(24:0/20:3(5Z,8Z,11Z)/18:1(11Z)) (PMID 22207575); TG(24:0/20:3(5Z,8Z,11Z)/18:1(9Z)) (PMID 22207575); TG(24:0/20:3(5Z,8Z,11Z)/20:1(11Z)) (PMID 22207575); TG(24:0/20:3(5Z,8Z,11Z)/20:3(5Z,8Z,11Z)) (PMID 22207575); TG(24:0/20:3(5Z,8Z,11Z)/22:1(13Z)) (PMID 22207575); TG(24:0/20:3(5Z,8Z,11Z)/24:1(15Z)) (PMID 22207575); TG(24:0/20:3(5Z,8Z,11Z)/18:2(9Z,12Z)) (PMID 22207575); TG(24:0/20:3(5Z,8Z,11Z)/18:3(6Z,9Z,12Z)) (PMID 22207575); TG(24:0/20:3(5Z,8Z,11Z)/20:2n6) (PMID 22207575); TG(24:0/20:3(5Z,8Z,11Z)/20:3n6) (PMID 22207575); TG(24:0/20:3(5Z,8Z,11Z)/20:4(5Z,8Z,11Z,14Z)) (PMID 22207575); TG(24:0/20:3(5Z,8Z,11Z)/22:2(13Z,16Z)) (PMID 22207575); TG(24:0/20:3(5Z,8Z,11Z)/22:4(7Z,10Z,13Z,16Z)) (PMID 22207575); TG(24:0/20:3(5Z,8Z,11Z)/22:5(4Z,7Z,10Z,13Z,16Z)) (PMID 22207575); TG(24:0/20:3(5Z,8Z,11Z)/18:3(9Z,12Z,15Z)) (PMID 22207575); TG(24:0/20:3(5Z,8Z,11Z)/18:4(6Z,9Z,12Z,15Z)) (PMID 22207575); TG(24:0/20:3(5Z,8Z,11Z)/20:4(8Z,11Z,14Z,17Z)) (PMID 22207575); TG(24:0/20:3(5Z,8Z,11Z)/20:5(5Z,8Z,11Z,14Z,17Z)) (PMID 22207575); TG(24:0/20:3(5Z,8Z,11Z)/22:5(7Z,10Z,13Z,16Z,19Z)) (PMID 22207575); TG(24:0/20:3(5Z,8Z,11Z)/22:6(4Z,7Z,10Z,13Z,16Z,19Z)) (PMID 22207575); TG(24:0/20:3(5Z,8Z,11Z)/O-18:0) (PMID 22207575); TG(24:0/22:1(13Z)/24:0) (PMID 22207575); TG(24:0/22:1(13Z)/14:1(9Z)) (PMID 22207575); TG(24:0/22:1(13Z)/16:1(9Z)) (PMID 22207575); TG(24:0/22:1(13Z)/18:1(11Z)) (PMID 22207575); TG(24:0/22:1(13Z)/18:1(9Z)) (PMID 22207575); TG(24:0/22:1(13Z)/20:1(11Z)) (PMID 22207575); TG(24:0/22:1(13Z)/20:3(5Z,8Z,11Z)) (PMID 22207575); TG(24:0/22:1(13Z)/22:1(13Z)) (PMID 22207575); TG(24:0/22:1(13Z)/24:1(15Z)) (PMID 22207575); TG(24:0/22:1(13Z)/18:2(9Z,12Z)) (PMID 22207575); TG(24:0/22:1(13Z)/18:3(6Z,9Z,12Z)) (PMID 22207575); TG(24:0/22:1(13Z)/20:2n6) (PMID 22207575); TG(24:0/22:1(13Z)/20:3n6) (PMID 22207575); TG(24:0/22:1(13Z)/20:4(5Z,8Z,11Z,14Z)) (PMID 22207575); TG(24:0/22:1(13Z)/22:2(13Z,16Z)) (PMID 22207575); TG(24:0/22:1(13Z)/22:4(7Z,10Z,13Z,16Z)) (PMID 22207575); TG(24:0/22:1(13Z)/22:5(4Z,7Z,10Z,13Z,16Z)) (PMID 22207575); TG(24:0/22:1(13Z)/18:3(9Z,12Z,15Z)) (PMID 22207575); TG(24:0/22:1(13Z)/18:4(6Z,9Z,12Z,15Z)) (PMID 22207575); TG(24:0/22:1(13Z)/20:4(8Z,11Z,14Z,17Z)) (PMID 22207575); TG(24:0/22:1(13Z)/20:5(5Z,8Z,11Z,14Z,17Z)) (PMID 22207575); TG(24:0/22:1(13Z)/22:5(7Z,10Z,13Z,16Z,19Z)) (PMID 22207575); TG(24:0/22:1(13Z)/22:6(4Z,7Z,10Z,13Z,16Z,19Z)) (PMID 22207575); TG(24:0/22:1(13Z)/O-18:0) (PMID 22207575); TG(24:0/24:1(15Z)/24:0) (PMID 22207575); TG(24:0/24:1(15Z)/14:1(9Z)) (PMID 22207575); TG(24:0/24:1(15Z)/16:1(9Z)) (PMID 22207575); TG(24:0/24:1(15Z)/18:1(11Z)) (PMID 22207575); TG(24:0/24:1(15Z)/18:1(9Z)) (PMID 22207575); TG(24:0/24:1(15Z)/20:1(11Z)) (PMID 22207575); TG(24:0/24:1(15Z)/20:3(5Z,8Z,11Z)) (PMID 22207575); TG(24:0/24:1(15Z)/22:1(13Z)) (PMID 22207575); TG(24:0/24:1(15Z)/24:1(15Z)) (PMID 22207575); TG(24:0/24:1(15Z)/18:2(9Z,12Z)) (PMID 22207575); TG(24:0/24:1(15Z)/18:3(6Z,9Z,12Z)) (PMID 22207575); TG(24:0/24:1(15Z)/20:2n6) (PMID 22207575); TG(24:0/24:1(15Z)/20:3n6) (PMID 22207575); TG(24:0/24:1(15Z)/20:4(5Z,8Z,11Z,14Z)) (PMID 22207575); TG(24:0/24:1(15Z)/22:2(13Z,16Z)) (PMID 22207575); TG(24:0/24:1(15Z)/22:4(7Z,10Z,13Z,16Z)) (PMID 22207575); TG(24:0/24:1(15Z)/22:5(4Z,7Z,10Z,13Z,16Z)) (PMID 22207575); TG(24:0/24:1(15Z)/18:3(9Z,12Z,15Z)) (PMID 22207575); TG(24:0/24:1(15Z)/18:4(6Z,9Z,12Z,15Z)) (PMID 22207575); TG(24:0/24:1(15Z)/20:4(8Z,11Z,14Z,17Z)) (PMID 22207575); TG(24:0/24:1(15Z)/20:5(5Z,8Z,11Z,14Z,17Z)) (PMID 22207575); TG(24:0/24:1(15Z)/22:5(7Z,10Z,13Z,16Z,19Z)) (PMID 22207575); TG(24:0/24:1(15Z)/22:6(4Z,7Z,10Z,13Z,16Z,19Z)) (PMID 22207575); TG(24:0/24:1(15Z)/O-18:0) (PMID 22207575); TG(24:0/18:2(9Z,12Z)/24:0) (PMID 22207575); TG(24:0/18:2(9Z,12Z)/14:1(9Z)) (PMID 22207575); TG(24:0/18:2(9Z,12Z)/16:1(9Z)) (PMID 22207575); TG(24:0/18:2(9Z,12Z)/18:1(11Z)) (PMID 22207575); TG(24:0/18:2(9Z,12Z)/18:1(9Z)) (PMID 22207575); TG(24:0/18:2(9Z,12Z)/20:1(11Z)) (PMID 22207575); TG(24:0/18:2(9Z,12Z)/20:3(5Z,8Z,11Z)) (PMID 22207575); TG(24:0/18:2(9Z,12Z)/22:1(13Z)) (PMID 22207575); TG(24:0/18:2(9Z,12Z)/24:1(15Z)) (PMID 22207575); TG(24:0/18:2(9Z,12Z)/18:2(9Z,12Z)) (PMID 22207575); TG(24:0/18:2(9Z,12Z)/18:3(6Z,9Z,12Z)) (PMID 22207575); TG(24:0/18:2(9Z,12Z)/20:2n6) (PMID 22207575); TG(24:0/18:2(9Z,12Z)/20:3n6) (PMID 22207575); TG(24:0/18:2(9Z,12Z)/20:4(5Z,8Z,11Z,14Z)) (PMID 22207575); TG(24:0/18:2(9Z,12Z)/22:2(13Z,16Z)) (PMID 22207575); TG(24:0/18:2(9Z,12Z)/22:4(7Z,10Z,13Z,16Z)) (PMID 22207575); TG(24:0/18:2(9Z,12Z)/22:5(4Z,7Z,10Z,13Z,16Z)) (PMID 22207575); TG(24:0/18:2(9Z,12Z)/18:3(9Z,12Z,15Z)) (PMID 22207575); TG(24:0/18:2(9Z,12Z)/18:4(6Z,9Z,12Z,15Z)) (PMID 22207575); TG(24:0/18:2(9Z,12Z)/20:4(8Z,11Z,14Z,17Z)) (PMID 22207575); TG(24:0/18:2(9Z,12Z)/20:5(5Z,8Z,11Z,14Z,17Z)) (PMID 22207575); TG(24:0/18:2(9Z,12Z)/22:5(7Z,10Z,13Z,16Z,19Z)) (PMID 22207575); TG(24:0/18:2(9Z,12Z)/22:6(4Z,7Z,10Z,13Z,16Z,19Z)) (PMID 22207575); TG(24:0/18:2(9Z,12Z)/O-18:0) (PMID 22207575); TG(24:0/18:3(6Z,9Z,12Z)/24:0) (PMID 22207575)